Organism: Bos taurus
Category: Metabolic

Summary
A triglyceride (TG, triacylglycerol, TAG, or triacylglyceride) is an ester derived from glycerol and three fatty acids. Triglycerides are the main constituents of body fat in humans and other animals, as well as vegetable fat. They are also present in the blood to enable the bidirectional transference of adipose fat and blood glucose from the liver, and are a major component of human skin oils (Wikipedia). De novo biosynthesis of triglycerides is also known as the phosphatidic acid pathway, and it is mainly associated with the liver and adipose tissue. All membrane-localized enzymes are coloured dark green in the image. First, dihydroxyacetone phosphate (or glycerone phosphate) from glycolysis is used by the cytosolic enzyme glycerol-3-phosphate dehydrogenase [NAD(+)] to synthesize sn-glycerol 3-phosphate. Second, the mitochondrial outer membrane enzyme glycerol-3-phosphate acyltransferase esterifies an acyl-group to the sn-1 position of sn-glycerol 3-phosphate to form 1-acyl-sn-glycerol 3-phosphate (lysophosphatidic acid or LPA). The next three steps are localized to the endoplasmic reticulum membrane. The enzyme 1-acyl-sn-glycerol-3-phosphate acyltransferase converts LPA into phosphatidic acid (1,2-diacyl-sn-glycerol 3-phosphate) by esterifying an acyl-group to the sn-2 position of the glycerol backbone. Next, magnesium-dependent phosphatidate phosphatase catalyzes the conversion of phosphatidic acid into diacylglycerol. Last, the enzyme diacylglycerol O-acyltransferase synthesizes triacylglycerol from diacylglycerol and a fatty acyl-CoA.

Proteins
Glycerol-3-phosphate dehydrogenase [NAD(+)], cytoplasmic (GPD1, Q5EA88); Dihydroxyacetone phosphate acyltransferase (GNPAT, A4IF87); Lipin 1 (LPIN1, E1BPE8); Diacylglycerol O-acyltransferase 1 (DGAT1, Q8MK44); 1-acyl-sn-glycerol-3-phosphate acyltransferase alpha (AGPAT1, Q95JH2)

Metabolites
Clupanodonoyl-CoA; Coenzyme A; DG(14:1(9Z)/22:5(7Z,10Z,13Z,16Z,19Z)/0:0); Dihydroxyacetone phosphate; Glycerol 3-phosphate; Hydrogen Ion; LPA(14:1(9Z)/0:0); Myristoleoyl-CoA; NAD; NADH; PA(14:1(9Z)/22:5(7Z,10Z,13Z,16Z,19Z)); Phosphate; TG(14:1(9Z)/22:5(7Z,10Z,13Z,16Z,19Z)/24:0); Tetracosanoyl-CoA; Water

Reactions
1. NADH + Dihydroxyacetone phosphate + Hydrogen Ion => NAD + Glycerol 3-phosphate; enzyme: Glycerol-3-phosphate dehydrogenase [NAD(+)], cytoplasmic (GPD1)
2. Myristoleoyl-CoA + Glycerol 3-phosphate => Coenzyme A + LPA(14:1(9Z)/0:0); enzyme: Dihydroxyacetone phosphate acyltransferase (GNPAT)
3. Transport: LPA(14:1(9Z)/0:0) [Mitochondrial Outer Membrane] => LPA(14:1(9Z)/0:0) [Endoplasmic Reticulum Membrane]
4. Clupanodonoyl-CoA + LPA(14:1(9Z)/0:0) => Coenzyme A + PA(14:1(9Z)/22:5(7Z,10Z,13Z,16Z,19Z)); enzyme: 1-acyl-sn-glycerol-3-phosphate acyltransferase alpha (AGPAT1)
5. Water + PA(14:1(9Z)/22:5(7Z,10Z,13Z,16Z,19Z)) => DG(14:1(9Z)/22:5(7Z,10Z,13Z,16Z,19Z)/0:0) + Phosphate; enzyme: Lipin 1 (LPIN1)
6. DG(14:1(9Z)/22:5(7Z,10Z,13Z,16Z,19Z)/0:0) + Tetracosanoyl-CoA => Coenzyme A + TG(14:1(9Z)/22:5(7Z,10Z,13Z,16Z,19Z)/24:0); enzyme: Diacylglycerol O-acyltransferase 1 (DGAT1)

Linked pathways
Glycolysis via Dihydroxyacetone phosphate

Pathway: De Novo Triacylglycerol Biosynthesis TG(14:1(9Z)/22:5(7Z,10Z,13Z,16Z,19Z)/24:0) (SMP0073485, PW074501)